Biosynthesis of secondary metabolites - Corynebacterium diphtheriae C7 (beta) (part 1 of 2)
KEGG pathway cds01110
Organism: Corynebacterium diphtheriae C7 (beta) (Prokaryotes > Bacteria > Actinomycetota > Corynebacterium)
The steps and any description are KEGG's general ones. This genome's genes are matched to them by orthology.
Class: Pathway map

## Valine/isoleucine biosynthesis, pyruvate => valine / 2-oxobutanoate => isoleucine (module M00019, complete in this genome)
1. Pyruvate <=> (S)-2-Acetolactate. (S)-2-Acetolactate + CO2 <=> 2 Pyruvate (R00226, EC 2.2.1.6). Catalysed by acetolactate synthase I/II/III large subunit: ilvB (CDC7B_1018); acetolactate synthase I/III small subunit: ilvN (CDC7B_1019).
2. (S)-2-Acetolactate <=> 3-Hydroxy-3-methyl-2-oxobutanoic acid (R05071, EC 1.1.1.86). Catalysed by ketol-acid reductoisomerase: ilvC (CDC7B_1020).
3. 3-Hydroxy-3-methyl-2-oxobutanoic acid <=> (R)-2,3-Dihydroxy-3-methylbutanoate. (R)-2,3-Dihydroxy-3-methylbutanoate + NADP+ <=> 3-Hydroxy-3-methyl-2-oxobutanoic acid + NADPH + H+ (R04440, EC 1.1.1.86). Catalysed by ketol-acid reductoisomerase: ilvC.
- Alternative to steps 2-3: (S)-2-Acetolactate => (R)-2,3-Dihydroxy-3-methylbutanoate. (R)-2,3-Dihydroxy-3-methylbutanoate + NADP+ <=> (S)-2-Acetolactate + NADPH + H+ (R04439, EC 1.1.1.86). Catalysed by ketol-acid reductoisomerase: ilvC.
4. (R)-2,3-Dihydroxy-3-methylbutanoate <=> 3-Methyl-2-oxobutanoic acid. (R)-2,3-Dihydroxy-3-methylbutanoate <=> 3-Methyl-2-oxobutanoic acid + H2O (R04441, EC 4.2.1.9). Catalysed by dihydroxy-acid dehydratase: ilvD (CDC7B_1016).
5. 3-Methyl-2-oxobutanoic acid <=> L-Valine. L-Valine + 2-Oxoglutarate <=> 3-Methyl-2-oxobutanoic acid + L-Glutamate (R01214, EC 2.6.1.42). Catalysed by branched-chain amino acid aminotransferase: ilvE (CDC7B_1633).
6. New starting compound: 2-Oxobutanoate <=> (S)-2-Aceto-2-hydroxybutanoate. Pyruvate + 2-Oxobutanoate <=> (S)-2-Aceto-2-hydroxybutanoate + CO2 (R08648, EC 2.2.1.6). Catalysed by acetolactate synthase I/II/III large subunit: ilvB; acetolactate synthase I/III small subunit: ilvN.
7. (S)-2-Aceto-2-hydroxybutanoate <=> (R)-3-Hydroxy-3-methyl-2-oxopentanoate (R05069, EC 1.1.1.86). Catalysed by ketol-acid reductoisomerase: ilvC.
8. (R)-3-Hydroxy-3-methyl-2-oxopentanoate <=> (R)-2,3-Dihydroxy-3-methylpentanoate. (R)-2,3-Dihydroxy-3-methylpentanoate + NADP+ <=> (R)-3-Hydroxy-3-methyl-2-oxopentanoate + NADPH + H+ (R05068, EC 1.1.1.86). Catalysed by ketol-acid reductoisomerase: ilvC.
9. (R)-2,3-Dihydroxy-3-methylpentanoate <=> (S)-3-Methyl-2-oxopentanoic acid. (R)-2,3-Dihydroxy-3-methylpentanoate <=> (S)-3-Methyl-2-oxopentanoic acid + H2O (R05070, EC 4.2.1.9). Catalysed by dihydroxy-acid dehydratase: ilvD.
10. (S)-3-Methyl-2-oxopentanoic acid <=> L-Isoleucine. L-Isoleucine + 2-Oxoglutarate <=> (S)-3-Methyl-2-oxopentanoic acid + L-Glutamate (R02199, EC 2.6.1.42). Catalysed by branched-chain amino acid aminotransferase: ilvE.

## Histidine biosynthesis, PRPP => histidine (module M00026, complete in this genome)
1. 5-Phospho-alpha-D-ribose 1-diphosphate <=> 1-(5-Phospho-D-ribosyl)-ATP. 1-(5-Phospho-D-ribosyl)-ATP + Diphosphate <=> ATP + 5-Phospho-alpha-D-ribose 1-diphosphate (R01071, EC 2.4.2.17). Catalysed by ATP phosphoribosyltransferase: hisG (CDC7B_1250).
2. 1-(5-Phospho-D-ribosyl)-ATP <=> Phosphoribosyl-AMP. 1-(5-Phospho-D-ribosyl)-ATP + H2O <=> Phosphoribosyl-AMP + Diphosphate (R04035, EC 3.6.1.31). Catalysed by phosphoribosyl-ATP pyrophosphohydrolase: hisE (CDC7B_1251).
3. Phosphoribosyl-AMP <=> 5-(5-Phospho-D-ribosylaminoformimino)-1-(5-phosphoribosyl)-imidazole-4-carboxamide. Phosphoribosyl-AMP + H2O <=> 5-(5-Phospho-D-ribosylaminoformimino)-1-(5-phosphoribosyl)-imidazole-4-carboxamide (R04037, EC 3.5.4.19). Catalysed by phosphoribosyl-AMP cyclohydrolase: hisI (CDC7B_1555).
4. 5-(5-Phospho-D-ribosylaminoformimino)-1-(5-phosphoribosyl)-imidazole-4-carboxamide <=> N-(5'-Phospho-D-1'-ribulosylformimino)-5-amino-1-(5''-phospho-D-ribosyl)-4-imidazolecarboxamide (R04640, EC 5.3.1.16). Catalysed by phosphoribosyl isomerase A: hisA (CDC7B_1558).
5. N-(5'-Phospho-D-1'-ribulosylformimino)-5-amino-1-(5''-phospho-D-ribosyl)-4-imidazolecarboxamide <=> D-erythro-1-(Imidazol-4-yl)glycerol 3-phosphate. N-(5'-Phospho-D-1'-ribulosylformimino)-5-amino-1-(5''-phospho-D-ribosyl)-4-imidazolecarboxamide + L-Glutamine <=> D-erythro-1-(Imidazol-4-yl)glycerol 3-phosphate + 1-(5'-Phosphoribosyl)-5-amino-4-imidazolecarboxamide + L-Glutamate (R04558, EC 4.3.2.10). Catalysed by imidazole glycerol-phosphate synthase subunit HisF: hisF (CDC7B_1556); imidazole glycerol-phosphate synthase subunit HisH: hisH (CDC7B_1559).
6. D-erythro-1-(Imidazol-4-yl)glycerol 3-phosphate <=> 3-(Imidazol-4-yl)-2-oxopropyl phosphate. D-erythro-1-(Imidazol-4-yl)glycerol 3-phosphate <=> 3-(Imidazol-4-yl)-2-oxopropyl phosphate + H2O (R03457, EC 4.2.1.19). Catalysed by imidazoleglycerol-phosphate dehydratase: hisB (CDC7B_1562).
7. 3-(Imidazol-4-yl)-2-oxopropyl phosphate <=> L-Histidinol phosphate. L-Histidinol phosphate + 2-Oxoglutarate <=> 3-(Imidazol-4-yl)-2-oxopropyl phosphate + L-Glutamate (R03243, EC 2.6.1.9). Catalysed by histidinol-phosphate aminotransferase: CDC7B_0136, hisC (CDC7B_1563), CDC7B_1665.
8. L-Histidinol phosphate <=> L-Histidinol. L-Histidinol phosphate + H2O <=> L-Histidinol + Orthophosphate (R03013, EC 3.1.3.15). Catalysed by histidinol-phosphatase: hisN (CDC7B_0694).
9. L-Histidinol <=> L-Histidinal. L-Histidinol + NAD+ <=> L-Histidinal + NADH + H+ (R03012, EC 1.1.1.23). Catalysed by histidinol dehydrogenase: hisD (CDC7B_1564).
10. L-Histidinal <=> L-Histidine. L-Histidinal + H2O + NAD+ <=> L-Histidine + NADH + H+ (R01163, EC 1.1.1.23). Catalysed by histidinol dehydrogenase: hisD.

## C5 isoprenoid biosynthesis, non-mevalonate pathway (module M00096, complete in this genome)
1. D-Glyceraldehyde 3-phosphate + Pyruvate <=> 1-Deoxy-D-xylulose 5-phosphate. Pyruvate + D-Glyceraldehyde 3-phosphate <=> 1-Deoxy-D-xylulose 5-phosphate + CO2 (R05636, EC 2.2.1.7). Catalysed by 1-deoxy-D-xylulose-5-phosphate synthase: dxs (CDC7B_1401).
2. 1-Deoxy-D-xylulose 5-phosphate <=> 2-C-Methyl-D-erythritol 4-phosphate. 2-C-Methyl-D-erythritol 4-phosphate + NADP+ <=> 1-Deoxy-D-xylulose 5-phosphate + NADPH + H+ (R05688, EC 1.1.1.267). Catalysed by 1-deoxy-D-xylulose-5-phosphate reductoisomerase: ispC (CDC7B_1502).
3. 2-C-Methyl-D-erythritol 4-phosphate <=> 4-(Cytidine 5'-diphospho)-2-C-methyl-D-erythritol. 2-C-Methyl-D-erythritol 4-phosphate + CTP <=> 4-(Cytidine 5'-diphospho)-2-C-methyl-D-erythritol + Diphosphate (R05633, EC 2.7.7.60). Catalysed by 2-C-methyl-D-erythritol 4-phosphate cytidylyltransferase: ispD (CDC7B_1922).
4. 4-(Cytidine 5'-diphospho)-2-C-methyl-D-erythritol <=> 2-Phospho-4-(cytidine 5'-diphospho)-2-C-methyl-D-erythritol. 4-(Cytidine 5'-diphospho)-2-C-methyl-D-erythritol + ATP <=> 2-Phospho-4-(cytidine 5'-diphospho)-2-C-methyl-D-erythritol + ADP (R05634, EC 2.7.1.148). Catalysed by 4-diphosphocytidyl-2-C-methyl-D-erythritol kinase: ispE (CDC7B_0796).
5. 2-Phospho-4-(cytidine 5'-diphospho)-2-C-methyl-D-erythritol <=> 2-C-Methyl-D-erythritol 2,4-cyclodiphosphate. 2-Phospho-4-(cytidine 5'-diphospho)-2-C-methyl-D-erythritol <=> 2-C-Methyl-D-erythritol 2,4-cyclodiphosphate + CMP (R05637, EC 4.6.1.12). Catalysed by 2-C-methyl-D-erythritol 2,4-cyclodiphosphate synthase: ispF (CDC7B_1921).
6. 2-C-Methyl-D-erythritol 2,4-cyclodiphosphate <=> 1-Hydroxy-2-methyl-2-butenyl 4-diphosphate. 2-C-Methyl-D-erythritol 2,4-cyclodiphosphate + 2 Reduced ferredoxin <=> 1-Hydroxy-2-methyl-2-butenyl 4-diphosphate + H2O + 2 Oxidized ferredoxin (R08689, EC 1.17.7.1). Catalysed by (E)-4-hydroxy-3-methylbut-2-enyl-diphosphate synthase: ispG (CDC7B_1500). Alternatively: 1-Hydroxy-2-methyl-2-butenyl 4-diphosphate + H2O + Oxidized flavodoxin <=> 2-C-Methyl-D-erythritol 2,4-cyclodiphosphate + Reduced flavodoxin (R10859, EC 1.17.7.3). Catalysed by (E)-4-hydroxy-3-methylbut-2-enyl-diphosphate synthase: ispG.
7. 1-Hydroxy-2-methyl-2-butenyl 4-diphosphate <=> Isopentenyl diphosphate. 1-Hydroxy-2-methyl-2-butenyl 4-diphosphate + 2 Reduced ferredoxin + 2 H+ <=> Isopentenyl diphosphate + 2 Oxidized ferredoxin + H2O (R05884, EC 1.17.7.4). Catalysed by 4-hydroxy-3-methylbut-2-en-1-yl diphosphate reductase: ispH (CDC7B_0858).
8. Isopentenyl diphosphate <=> Dimethylallyl diphosphate (R01123, EC 5.3.3.2). Catalysed by isopentenyl-diphosphate Delta-isomerase: idi (CDC7B_1715).

## Shikimate pathway, phosphoenolpyruvate + erythrose-4P => chorismate (module M00022, complete in this genome)
1. Phosphoenolpyruvate + D-Erythrose 4-phosphate <=> 2-Dehydro-3-deoxy-D-arabino-heptonate 7-phosphate. Phosphoenolpyruvate + D-Erythrose 4-phosphate + H2O <=> 2-Dehydro-3-deoxy-D-arabino-heptonate 7-phosphate + Orthophosphate (R01826, EC 2.5.1.54). Catalysed by 3-deoxy-7-phosphoheptulonate synthase: aroG (CDC7B_1614).
2. 2-Dehydro-3-deoxy-D-arabino-heptonate 7-phosphate <=> 3-Dehydroquinate. 2-Dehydro-3-deoxy-D-arabino-heptonate 7-phosphate <=> 3-Dehydroquinate + Orthophosphate (R03083, EC 4.2.3.4). Catalysed by 3-dehydroquinate synthase: aroB (CDC7B_1335).
3. 3-Dehydroquinate <=> 3-Dehydroshikimate. 3-Dehydroquinate <=> 3-Dehydroshikimate + H2O (R03084, EC 4.2.1.10). Catalysed by 3-dehydroquinate dehydratase II: aroD (CDC7B_1334).
4. 3-Dehydroshikimate <=> Shikimate. Shikimate + NADP+ <=> 3-Dehydroshikimate + NADPH + H+ (R02413, EC 1.1.1.25). Catalysed by shikimate dehydrogenase: aroE1 (CDC7B_0919).
5. Shikimate <=> Shikimate 3-phosphate. ATP + Shikimate <=> ADP + Shikimate 3-phosphate (R02412, EC 2.7.1.71). Catalysed by shikimate kinase: aroK (CDC7B_1336).
6. Shikimate 3-phosphate <=> 5-O-(1-Carboxyvinyl)-3-phosphoshikimate. Phosphoenolpyruvate + Shikimate 3-phosphate <=> Orthophosphate + 5-O-(1-Carboxyvinyl)-3-phosphoshikimate (R03460, EC 2.5.1.19). Catalysed by 3-phosphoshikimate 1-carboxyvinyltransferase: aroA (CDC7B_0660).
7. 5-O-(1-Carboxyvinyl)-3-phosphoshikimate <=> Chorismate. 5-O-(1-Carboxyvinyl)-3-phosphoshikimate <=> Chorismate + Orthophosphate (R01714, EC 4.2.3.5). Catalysed by chorismate synthase: aroC (CDC7B_1337).

## Tryptophan biosynthesis, chorismate => tryptophan (module M00023, complete in this genome)
1. Chorismate <=> Anthranilate. Chorismate + Ammonia <=> Anthranilate + Pyruvate + H2O (R00985, EC 4.1.3.27). Catalysed by anthranilate synthase component I: trpE (CDC7B_2325); anthranilate synthase component II: trpG (CDC7B_2326). Alternatively: Chorismate + L-Glutamine <=> Anthranilate + Pyruvate + L-Glutamate (R00986, EC 4.1.3.27). Catalysed by anthranilate synthase component I: trpE; anthranilate synthase component II: trpG.
2. Anthranilate <=> N-(5-Phospho-D-ribosyl)anthranilate. N-(5-Phospho-D-ribosyl)anthranilate + Diphosphate <=> Anthranilate + 5-Phospho-alpha-D-ribose 1-diphosphate (R01073, EC 2.4.2.18). Catalysed by anthranilate phosphoribosyltransferase: trpD (CDC7B_2327).
3. N-(5-Phospho-D-ribosyl)anthranilate <=> 1-(2-Carboxyphenylamino)-1-deoxy-D-ribulose 5-phosphate (R03509, EC 5.3.1.24). Catalysed by indole-3-glycerol phosphate synthase / phosphoribosylanthranilate isomerase: trpC1 (CDC7B_2328); phosphoribosyl isomerase A: hisA.
4. 1-(2-Carboxyphenylamino)-1-deoxy-D-ribulose 5-phosphate <=> Indoleglycerol phosphate. 1-(2-Carboxyphenylamino)-1-deoxy-D-ribulose 5-phosphate <=> Indoleglycerol phosphate + CO2 + H2O (R03508, EC 4.1.1.48). Catalysed by indole-3-glycerol phosphate synthase: trpC2 (CDC7B_1553); indole-3-glycerol phosphate synthase / phosphoribosylanthranilate isomerase: trpC1.
5. Indoleglycerol phosphate <=> L-Tryptophan. L-Serine + Indoleglycerol phosphate <=> L-Tryptophan + D-Glyceraldehyde 3-phosphate + H2O (R02722, EC 4.2.1.20). Catalysed by tryptophan synthase alpha chain: trpA (CDC7B_2333); tryptophan synthase beta chain: trpB1 (CDC7B_2323), trpB2 (CDC7B_2332).

## Threonine biosynthesis, aspartate => homoserine => threonine (module M00018, complete in this genome)
1. L-Aspartate <=> 4-Phospho-L-aspartate. ATP + L-Aspartate <=> ADP + 4-Phospho-L-aspartate (R00480, EC 2.7.2.4). Catalysed by aspartate kinase: lysC (CDC7B_0224).
2. 4-Phospho-L-aspartate <=> L-Aspartate 4-semialdehyde. L-Aspartate 4-semialdehyde + Orthophosphate + NADP+ <=> 4-Phospho-L-aspartate + NADPH + H+ (R02291, EC 1.2.1.11). Catalysed by aspartate-semialdehyde dehydrogenase: asd (CDC7B_0225).
3. L-Aspartate 4-semialdehyde <=> L-Homoserine. L-Homoserine + NAD+ <=> L-Aspartate 4-semialdehyde + NADH + H+ (R01773, EC 1.1.1.3). Catalysed by homoserine dehydrogenase: hom (CDC7B_0955). Alternatively: L-Homoserine + NADP+ <=> L-Aspartate 4-semialdehyde + NADPH + H+ (R01775, EC 1.1.1.3). Catalysed by homoserine dehydrogenase: hom.
4. L-Homoserine <=> O-Phospho-L-homoserine. ATP + L-Homoserine <=> ADP + O-Phospho-L-homoserine (R01771, EC 2.7.1.39). Catalysed by homoserine kinase: thrB (CDC7B_0956).
5. O-Phospho-L-homoserine <=> L-Threonine. O-Phospho-L-homoserine + H2O <=> L-Threonine + Orthophosphate (R01466, EC 4.2.3.1). Catalysed by threonine synthase: thrC (CDC7B_1649).

## Leucine biosynthesis, 2-oxoisovalerate => 2-oxoisocaproate (module M00432, complete in this genome)
1. 3-Methyl-2-oxobutanoic acid + Acetyl-CoA <=> alpha-Isopropylmalate. alpha-Isopropylmalate + CoA <=> Acetyl-CoA + 3-Methyl-2-oxobutanoic acid + H2O (R01213, EC 2.3.3.13). Catalysed by 2-isopropylmalate synthase: leuA (CDC7B_0214).
2. alpha-Isopropylmalate <=> (2R,3S)-3-Isopropylmalate. alpha-Isopropylmalate <=> 2-Isopropylmaleate + H2O (R03968, EC 4.2.1.33). Catalysed by 3-isopropylmalate/(R)-2-methylmalate dehydratase large subunit: leuC (CDC7B_1049); 3-isopropylmalate/(R)-2-methylmalate dehydratase small subunit: leuD (CDC7B_1050). Then: (2R,3S)-3-Isopropylmalate <=> 2-Isopropylmaleate + H2O (R04001, EC 4.2.1.33). Catalysed by 3-isopropylmalate/(R)-2-methylmalate dehydratase large subunit: leuC; 3-isopropylmalate/(R)-2-methylmalate dehydratase small subunit: leuD.
3. (2R,3S)-3-Isopropylmalate => 4-Methyl-2-oxopentanoate. (2R,3S)-3-Isopropylmalate + NAD+ <=> (2S)-2-Isopropyl-3-oxosuccinate + NADH + H+ (R04426, EC 1.1.1.85). Catalysed by 3-isopropylmalate dehydrogenase: leuB (CDC7B_1025). Then: 4-Methyl-2-oxopentanoate + CO2 <=> (2S)-2-Isopropyl-3-oxosuccinate (R01652). Non-enzymatic.

## dTDP-L-Rha biosynthesis, Glc-1P => dTDP-L-Rha (module M00793, complete in this genome)
1. D-Glucose 1-phosphate <=> dTDP-glucose. dTTP + D-Glucose 1-phosphate <=> Diphosphate + dTDP-glucose (R02328, EC 2.7.7.24). Catalysed by glucose-1-phosphate thymidylyltransferase: rmlA (CDC7B_0307).
2. dTDP-glucose <=> dTDP-4-oxo-6-deoxy-D-glucose. dTDP-glucose <=> dTDP-4-oxo-6-deoxy-D-glucose + H2O (R06513, EC 4.2.1.46). Catalysed by dTDP-glucose 4,6-dehydratase: rmlB (CDC7B_0309).
3. dTDP-4-oxo-6-deoxy-D-glucose <=> dTDP-4-dehydro-beta-L-rhamnose (R06514, EC 5.1.3.13). Catalysed by dTDP-4-dehydrorhamnose 3,5-epimerase: rmlD (CDC7B_0308).
4. dTDP-4-dehydro-beta-L-rhamnose <=> dTDP-L-rhamnose. dTDP-L-rhamnose + NADP+ <=> dTDP-4-dehydro-beta-L-rhamnose + NADPH + H+ (R02777, EC 1.1.1.133). Catalysed by dTDP-4-dehydrorhamnose reductase: rmlD.

## C10-C20 isoprenoid biosynthesis, bacteria (module M00364, complete in this genome)
1. Dimethylallyl diphosphate + Isopentenyl diphosphate <=> Geranyl diphosphate. Dimethylallyl diphosphate + Isopentenyl diphosphate <=> Diphosphate + Geranyl diphosphate (R01658, EC 2.5.1.1). Catalysed by geranylgeranyl diphosphate synthase, type I: crtE (CDC7B_1610).
2. Geranyl diphosphate + Isopentenyl diphosphate <=> trans,trans-Farnesyl diphosphate. Geranyl diphosphate + Isopentenyl diphosphate <=> Diphosphate + trans,trans-Farnesyl diphosphate (R02003, EC 2.5.1.10). Catalysed by geranylgeranyl diphosphate synthase, type I: crtE.
3. trans,trans-Farnesyl diphosphate + Isopentenyl diphosphate <=> Geranylgeranyl diphosphate. trans,trans-Farnesyl diphosphate + Isopentenyl diphosphate <=> Diphosphate + Geranylgeranyl diphosphate (R02061, EC 2.5.1.29). Catalysed by geranylgeranyl diphosphate synthase, type I: crtE.

## Cysteine biosynthesis, serine => cysteine (module M00021, complete in this genome)
1. L-Serine <=> O-Acetyl-L-serine. L-Serine + Acetyl-CoA <=> O-Acetyl-L-serine + CoA (R00586, EC 2.3.1.30). Catalysed by serine O-acetyltransferase: cysE (CDC7B_1850).
2. O-Acetyl-L-serine + Hydrogen sulfide <=> L-Cysteine. O-Acetyl-L-serine + Hydrogen sulfide <=> L-Cysteine + Acetate (R00897, EC 2.5.1.47). Catalysed by cysteine synthase: cysK (CDC7B_1849).

## Heme biosynthesis, plants and bacteria, glutamate => heme (module M00121, partly present)
1. L-Glutamate <=> L-Glutamyl-tRNA(Glu). tRNA(Glu) + L-Glutamate + ATP <=> L-Glutamyl-tRNA(Glu) + Diphosphate + AMP (R05578, EC 6.1.1.17). Catalysed by glutamyl-tRNA synthetase: gltX (CDC7B_0199), gltS (CDC7B_1037).
2. L-Glutamyl-tRNA(Glu) <=> (S)-4-Amino-5-oxopentanoate. L-Glutamyl-tRNA(Glu) + NADPH + H+ <=> (S)-4-Amino-5-oxopentanoate + tRNA(Glu) + NADP+ (R04109, EC 1.2.1.70). Catalysed by glutamyl-tRNA reductase: hemA (CDC7B_0345).
3. (S)-4-Amino-5-oxopentanoate <=> 5-Aminolevulinate. 5-Aminolevulinate <=> (S)-4-Amino-5-oxopentanoate (R02272, EC 5.4.3.8). Catalysed by glutamate-1-semialdehyde 2,1-aminomutase: hemL (CDC7B_0354).
4. 5-Aminolevulinate <=> Porphobilinogen. 2 5-Aminolevulinate <=> Porphobilinogen + 2 H2O (R00036, EC 4.2.1.24). Catalysed by porphobilinogen synthase: hemB (CDC7B_0348).
5. Porphobilinogen <=> Hydroxymethylbilane. 4 Porphobilinogen + H2O <=> Hydroxymethylbilane + 4 Ammonia (R00084, EC 2.5.1.61). Catalysed by hydroxymethylbilane synthase: hemC (CDC7B_0346).
6. Hydroxymethylbilane <=> Uroporphyrinogen III. Hydroxymethylbilane <=> Uroporphyrinogen III + H2O (R03165, EC 4.2.1.75). Catalysed by uroporphyrinogen III methyltransferase / synthase: hemD (CDC7B_0347).
7. Uroporphyrinogen III <=> Coproporphyrinogen III. Uroporphyrinogen III <=> Coproporphyrinogen III + 4 CO2 (R03197, EC 4.1.1.37). Catalysed by uroporphyrinogen decarboxylase: hemE (CDC7B_0352).
8. Coproporphyrinogen III <=> Protoporphyrinogen IX. Reaction R03220 or R06895. No gene is listed for this step.
9. Protoporphyrinogen IX <=> Protoporphyrin. Protoporphyrinogen IX + 3 Oxygen <=> Protoporphyrin + 3 Hydrogen peroxide (R03222, EC 1.3.3.4). Catalysed by protoporphyrinogen/coproporphyrinogen III oxidase: hemG (CDC7B_0353).
10. Protoporphyrin <=> Heme. Protoporphyrin + Fe2+ <=> Heme + 2 H+ (R00310, EC 4.98.1.1). Catalysed by protoporphyrin/coproporphyrin ferrochelatase: hemH (CDC7B_1276).

## Riboflavin biosynthesis, plants and bacteria, GTP => riboflavin/FMN/FAD (module M00125, partly present)
1. GTP <=> 2,5-Diamino-6-(5-phospho-D-ribosylamino)pyrimidin-4(3H)-one. GTP + 4 H2O <=> Formate + 2,5-Diamino-6-(5-phospho-D-ribosylamino)pyrimidin-4(3H)-one + 2 Orthophosphate (R00425, EC 3.5.4.25). Catalysed by 3,4-dihydroxy 2-butanone 4-phosphate synthase / GTP cyclohydrolase II: ribA (CDC7B_1311).
2. 2,5-Diamino-6-(5-phospho-D-ribosylamino)pyrimidin-4(3H)-one <=> 5-Amino-6-(5'-phosphoribosylamino)uracil. 2,5-Diamino-6-(5-phospho-D-ribosylamino)pyrimidin-4(3H)-one + H2O <=> 5-Amino-6-(5'-phosphoribosylamino)uracil + Ammonia (R03459, EC 3.5.4.26). Catalysed by diaminohydroxyphosphoribosylaminopyrimidine deaminase / 5-amino-6-(5-phosphoribosylamino)uracil reductase: ribD (CDC7B_1313).
3. 5-Amino-6-(5'-phosphoribosylamino)uracil <=> 5-Amino-6-(5'-phospho-D-ribitylamino)uracil. 5-Amino-6-(5'-phospho-D-ribitylamino)uracil + NADP+ <=> 5-Amino-6-(5'-phosphoribosylamino)uracil + NADPH + H+ (R03458, EC 1.1.1.193). Catalysed by diaminohydroxyphosphoribosylaminopyrimidine deaminase / 5-amino-6-(5-phosphoribosylamino)uracil reductase: ribD.
4. 5-Amino-6-(5'-phospho-D-ribitylamino)uracil <=> 5-Amino-6-(1-D-ribitylamino)uracil. Reaction R07280. No gene is listed for this step.
5. New starting compound: D-Ribulose 5-phosphate <=> L-3,4-Dihydroxybutan-2-one 4-phosphate. D-Ribulose 5-phosphate <=> L-3,4-Dihydroxybutan-2-one 4-phosphate + Formate (R07281, EC 4.1.99.12). Catalysed by 3,4-dihydroxy 2-butanone 4-phosphate synthase / GTP cyclohydrolase II: ribA.
6. 5-Amino-6-(1-D-ribitylamino)uracil + L-3,4-Dihydroxybutan-2-one 4-phosphate <=> 6,7-Dimethyl-8-(D-ribityl)lumazine. 5-Amino-6-(1-D-ribitylamino)uracil + L-3,4-Dihydroxybutan-2-one 4-phosphate <=> 6,7-Dimethyl-8-(D-ribityl)lumazine + 2 H2O + Orthophosphate (R04457, EC 2.5.1.78). Catalysed by 6,7-dimethyl-8-ribityllumazine synthase: ribH (CDC7B_1310).
7. 6,7-Dimethyl-8-(D-ribityl)lumazine <=> Riboflavin. 2 6,7-Dimethyl-8-(D-ribityl)lumazine <=> Riboflavin + 5-Amino-6-(1-D-ribitylamino)uracil (R00066, EC 2.5.1.9). Catalysed by riboflavin synthase: ribE (CDC7B_1312).
8. Riboflavin <=> FMN. ATP + Riboflavin <=> ADP + FMN (R00549, EC 2.7.1.26). Catalysed by riboflavin kinase / FMN adenylyltransferase: ripF (CDC7B_1473).
9. FMN <=> FAD. ATP + FMN <=> Diphosphate + FAD (R00161, EC 2.7.7.2). Catalysed by riboflavin kinase / FMN adenylyltransferase: ripF.

## Lysine biosynthesis, DAP aminotransferase pathway, aspartate => lysine (module M00527, partly present)
1. L-Aspartate <=> 4-Phospho-L-aspartate. Reaction R00480 (lysC), as in step 1 of module M00018.
2. 4-Phospho-L-aspartate <=> L-Aspartate 4-semialdehyde. Reaction R02291 (asd), as in step 2 of module M00018.
3. L-Aspartate 4-semialdehyde <=> (2S,4S)-4-Hydroxy-2,3,4,5-tetrahydrodipicolinate. L-Aspartate 4-semialdehyde + Pyruvate <=> (2S,4S)-4-Hydroxy-2,3,4,5-tetrahydrodipicolinate + H2O (R10147, EC 4.3.3.7). Catalysed by 4-hydroxy-tetrahydrodipicolinate synthase: CDC7B_0468, dapA1 (CDC7B_1467).
4. (2S,4S)-4-Hydroxy-2,3,4,5-tetrahydrodipicolinate <=> 2,3,4,5-Tetrahydrodipicolinate. 2,3,4,5-Tetrahydrodipicolinate + NAD+ + H2O <=> (2S,4S)-4-Hydroxy-2,3,4,5-tetrahydrodipicolinate + NADH + H+ (R04198, EC 1.17.1.8). Catalysed by 4-hydroxy-tetrahydrodipicolinate reductase: dapB (CDC7B_1469). Alternatively: 2,3,4,5-Tetrahydrodipicolinate + NADP+ + H2O <=> (2S,4S)-4-Hydroxy-2,3,4,5-tetrahydrodipicolinate + NADPH + H+ (R04199, EC 1.17.1.8). Catalysed by 4-hydroxy-tetrahydrodipicolinate reductase: dapB.
5. 2,3,4,5-Tetrahydrodipicolinate <=> LL-2,6-Diaminoheptanedioate. Reaction R07613. No gene is listed for this step.
6. LL-2,6-Diaminoheptanedioate <=> meso-2,6-Diaminoheptanedioate (R02735, EC 5.1.1.7). Catalysed by diaminopimelate epimerase: dapF (CDC7B_1445).
7. meso-2,6-Diaminoheptanedioate <=> L-Lysine. meso-2,6-Diaminoheptanedioate <=> L-Lysine + CO2 (R00451, EC 4.1.1.20). Catalysed by diaminopimelate decarboxylase: lysA (CDC7B_0954).

## Menaquinone biosynthesis, chorismate (+ polyprenyl-PP) => menaquinol (module M00116, partly present)
1. Chorismate <=> Isochorismate (R01717, EC 5.4.4.2). Catalysed by isochorismate synthase: menF (CDC7B_1036).
2. Isochorismate <=> 2-Succinyl-5-enolpyruvyl-6-hydroxy-3-cyclohexene-1-carboxylate. Isochorismate + 2-Oxoglutarate <=> 2-Succinyl-5-enolpyruvyl-6-hydroxy-3-cyclohexene-1-carboxylate + CO2 (R08165, EC 2.2.1.9). Catalysed by 2-succinyl-5-enolpyruvyl-6-hydroxy-3-cyclohexene-1-carboxylate synthase: menD (CDC7B_0368).
3. 2-Succinyl-5-enolpyruvyl-6-hydroxy-3-cyclohexene-1-carboxylate <=> (1R,6R)-6-Hydroxy-2-succinylcyclohexa-2,4-diene-1-carboxylate. Reaction R08166. No gene is listed for this step.
4. (1R,6R)-6-Hydroxy-2-succinylcyclohexa-2,4-diene-1-carboxylate <=> 2-Succinylbenzoate. 2-Succinylbenzoate + H2O <=> (1R,6R)-6-Hydroxy-2-succinylcyclohexa-2,4-diene-1-carboxylate (R04031, EC 4.2.1.113). Catalysed by o-succinylbenzoate synthase: menC (CDC7B_0367).
5. 2-Succinylbenzoate <=> 2-Succinylbenzoyl-CoA. ATP + 2-Succinylbenzoate + CoA <=> AMP + Diphosphate + 2-Succinylbenzoyl-CoA (R04030, EC 6.2.1.26). Catalysed by o-succinylbenzoate---CoA ligase: menE (CDC7B_0365).
6. 2-Succinylbenzoyl-CoA <=> 1,4-Dihydroxy-2-naphthoyl-CoA. 2-Succinylbenzoyl-CoA <=> 1,4-Dihydroxy-2-naphthoyl-CoA + H2O (R07263, EC 4.1.3.36). Catalysed by naphthoate synthase: menB (CDC7B_0366).
7. 1,4-Dihydroxy-2-naphthoyl-CoA <=> 1,4-Dihydroxy-2-naphthoate. Reaction R07262. No gene is listed for this step.
8. 1,4-Dihydroxy-2-naphthoate + all-trans-Polyprenyl diphosphate <=> Demethylmenaquinol. all-trans-Polyprenyl diphosphate + 1,4-Dihydroxy-2-naphthoate <=> Demethylmenaquinol + Diphosphate + CO2 (R10757, EC 2.5.1.74). Catalysed by 1,4-dihydroxy-2-naphthoate polyprenyltransferase: menA (CDC7B_0363).
9. Demethylmenaquinol <=> Menaquinol. Demethylmenaquinol + S-Adenosyl-L-methionine <=> Menaquinol + S-Adenosyl-L-homocysteine (R09736, EC 2.1.1.163). Catalysed by demethylmenaquinone methyltransferase / 2-methoxy-6-polyprenyl-1,4-benzoquinol methylase: CDC7B_0370.

## Ornithine-ammonia cycle (module M00978, partly present)
1. Ammonia <=> L-Glutamine. ATP + L-Glutamate + Ammonia <=> ADP + Orthophosphate + L-Glutamine (R00253, EC 6.3.1.2). Catalysed by glutamine synthetase: glnA1 (CDC7B_1641), glnA2 (CDC7B_1654).
2. L-Glutamine <=> Carbamoyl phosphate. 2 ATP + L-Glutamine + HCO3- + H2O <=> 2 ADP + Orthophosphate + L-Glutamate + Carbamoyl phosphate (R00575, EC 6.3.5.5). Catalysed by carbamoyl-phosphate synthase large subunit: carB (CDC7B_1325); carbamoyl-phosphate synthase small subunit: carA (CDC7B_1326).
3. Carbamoyl phosphate <=> L-Citrulline. Carbamoyl phosphate + L-Ornithine <=> Orthophosphate + L-Citrulline (R01398, EC 2.1.3.3). Catalysed by ornithine carbamoyltransferase: argF (CDC7B_1168).
4. L-Citrulline <=> N-(L-Arginino)succinate. ATP + L-Citrulline + L-Aspartate <=> AMP + Diphosphate + N-(L-Arginino)succinate (R01954, EC 6.3.4.5). Catalysed by argininosuccinate synthase: argG (CDC7B_1170).
5. N-(L-Arginino)succinate <=> L-Arginine. N-(L-Arginino)succinate <=> Fumarate + L-Arginine (R01086, EC 4.3.2.1). Catalysed by argininosuccinate lyase: argH (CDC7B_1171).
6. L-Arginine <=> CO2 + Ammonia. Reaction R13308. No gene is listed for this step.

## Glyoxylate cycle (module M00012, partly present)
1. Acetyl-CoA + Oxaloacetate <=> Citrate. Citrate + CoA <=> Acetyl-CoA + H2O + Oxaloacetate (R00351, EC 2.3.3.1). Catalysed by citrate synthase: gltA (CDC7B_0728).
2. Citrate <=> cis-Aconitate. Citrate <=> cis-Aconitate + H2O (R01325, EC 4.2.1.3). Catalysed by aconitate hydratase: acn (CDC7B_1278).
3. cis-Aconitate <=> Isocitrate. Isocitrate <=> cis-Aconitate + H2O (R01900, EC 4.2.1.3). Catalysed by aconitate hydratase: acn.
4. Isocitrate <=> Glyoxylate. Reaction R00479. No gene is listed for this step.
5. Acetyl-CoA + Glyoxylate => (S)-Malate. Reaction R00472 or R00473 then R10612. No gene is listed for this step.
6. (S)-Malate <=> Oxaloacetate. (S)-Malate + NAD+ <=> Oxaloacetate + NADH + H+ (R00342, EC 1.1.1.37). Catalysed by malate dehydrogenase: mdh (CDC7B_1769).

## Pantothenate biosynthesis, valine/L-aspartate => pantothenate (module M00119, partly present)
1. L-Valine <=> 3-Methyl-2-oxobutanoic acid. Reaction R01214 (ilvE), as in step 5 of module M00019.
2. 3-Methyl-2-oxobutanoic acid <=> 2-Dehydropantoate. 5,10-Methylenetetrahydrofolate + 3-Methyl-2-oxobutanoic acid + H2O <=> Tetrahydrofolate + 2-Dehydropantoate (R01226, EC 2.1.2.11). Catalysed by 3-methyl-2-oxobutanoate hydroxymethyltransferase: panB (CDC7B_2331).
3. 2-Dehydropantoate <=> (R)-Pantoate. (R)-Pantoate + NADP+ <=> 2-Dehydropantoate + NADPH + H+ (R02472, EC 1.1.1.169). Catalysed by 2-dehydropantoate 2-reductase: CDC7B_0865.
4. New starting compound: L-Aspartate <=> beta-Alanine. Reaction R00489. No gene is listed for this step.
5. (R)-Pantoate + beta-Alanine <=> Pantothenate. ATP + (R)-Pantoate + beta-Alanine <=> AMP + Diphosphate + Pantothenate (R02473, EC 6.3.2.1). Catalysed by pantoate--beta-alanine ligase: panC1 (CDC7B_1955), panC2 (CDC7B_2330).

## Phenylalanine biosynthesis, chorismate => phenylpyruvate => phenylalanine (module M00024, partly present)
1. Chorismate <=> Prephenate (R01715, EC 5.4.99.5). Catalysed by chorismate mutase: csm (CDC7B_0755).
2. Prephenate <=> Phenylpyruvate. Prephenate <=> Phenylpyruvate + H2O + CO2 (R01373, EC 4.2.1.51). Catalysed by prephenate dehydratase: pheA (CDC7B_2220).
3. Phenylpyruvate <=> L-Phenylalanine. L-Phenylalanine + 2-Oxoglutarate <=> Phenylpyruvate + L-Glutamate (R00694, EC 2.6.1.9). Catalysed by histidinol-phosphate aminotransferase: CDC7B_0136, hisC, CDC7B_1665.

## Trehalose biosynthesis, D-glucose-1P => trehalose (module M00565, partly present)
1. D-Glucose 1-phosphate <=> ADP-glucose. ATP + D-Glucose 1-phosphate <=> Diphosphate + ADP-glucose (R00948, EC 2.7.7.27). Catalysed by glucose-1-phosphate adenylyltransferase: CDC7B_0905.
2. ADP-glucose <=> Amylose. Reaction R02421. No gene is listed for this step.
3. Amylose <=> Starch (R02110, EC 2.4.1.18). Catalysed by 1,4-alpha-glucan branching enzyme: glgB (CDC7B_0983).
4. Starch <=> Maltodextrin. Starch + n H2O <=> (n+1) Maltodextrin (R11261, EC 3.2.1.68). Catalysed by isoamylase: glgX (CDC7B_1569).
5. Maltodextrin <=> 1-alpha-D-[(1->4)-alpha-D-Glucosyl](n-1)-alpha-D-glucopyranoside. Reaction R01824. No gene is listed for this step.
6. 1-alpha-D-[(1->4)-alpha-D-Glucosyl](n-1)-alpha-D-glucopyranoside <=> alpha,alpha-Trehalose. Reaction R11256. No gene is listed for this step.

## Further reactions
- Acetyl-CoA <=> Acetoacetyl-CoA. 2 Acetyl-CoA <=> CoA + Acetoacetyl-CoA (R00238, EC 2.3.1.9). Catalysed by acetyl-CoA C-acetyltransferase: fadA (CDC7B_2109).
- 2-Phosphoglycolate <=> Glycolate. 2-Phosphoglycolate + H2O <=> Glycolate + Orthophosphate (R01334, EC 3.1.3.18). Catalysed by phosphoglycolate phosphatase: pgp (CDC7B_1666).
- Hydrogen peroxide <=> Oxygen. 2 Hydrogen peroxide <=> Oxygen + 2 H2O (R00009, EC 1.11.1.6). Catalysed by catalase: katA (CDC7B_0234).
- Glycine <=> L-Serine. 5,10-Methylenetetrahydrofolate + Glycine + H2O <=> Tetrahydrofolate + L-Serine (R00945, EC 2.1.2.1). Catalysed by glycine hydroxymethyltransferase: glyA (CDC7B_0847).
- Glycine <=> Ammonia. Glycine + Tetrahydrofolate + NAD+ <=> 5,10-Methylenetetrahydrofolate + Ammonia + CO2 + NADH + H+ (R01221, EC 1.4.1.27). Catalysed by dihydrolipoyl dehydrogenase: lpd (CDC7B_0313).
- 2-Methoxy-6-all-trans-polyprenyl-1,4-benzoquinol <=> 5-Methoxy-2-methyl-3-(all-trans-polyprenyl)benzene-1,4-diol. S-Adenosyl-L-methionine + 2-Methoxy-6-all-trans-polyprenyl-1,4-benzoquinol <=> S-Adenosyl-L-homocysteine + 5-Methoxy-2-methyl-3-(all-trans-polyprenyl)benzene-1,4-diol (R09737, EC 2.1.1.201). Catalysed by demethylmenaquinone methyltransferase / 2-methoxy-6-polyprenyl-1,4-benzoquinol methylase: CDC7B_0370.
- D-Fructose 6-phosphate <=> D-Mannose 6-phosphate. D-Mannose 6-phosphate <=> D-Fructose 6-phosphate (R00772, EC 5.3.1.8). Catalysed by mannose-6-phosphate isomerase: manA (CDC7B_0642).
- D-Mannose 6-phosphate <=> D-Mannose 1-phosphate (R01818, EC 5.4.2.8). Catalysed by phosphomannomutase: pmmB (CDC7B_0221), pmmA (CDC7B_0640).
- D-Mannose 1-phosphate <=> GDP-mannose. GTP + D-Mannose 1-phosphate <=> Diphosphate + GDP-mannose (R00885, EC 2.7.7.13). Catalysed by mannose-1-phosphate guanylyltransferase: CDC7B_0636.
- Uroporphyrinogen III <=> Precorrin 2. 2 S-Adenosyl-L-methionine + Uroporphyrinogen III <=> 2 S-Adenosyl-L-homocysteine + Precorrin 2 (R03194, EC 2.1.1.107). Catalysed by uroporphyrin-III C-methyltransferase: CDC7B_1487; uroporphyrinogen III methyltransferase / synthase: hemD.
- Anthraniloyl-CoA <=> 2-Methylquinolin-4-ol. Anthraniloyl-CoA + 2 Malonyl-CoA <=> 2-Methylquinolin-4-ol + 3 CO2 + 3 CoA (R12049, EC 2.3.1.-). Catalysed by acyl carrier protein: acpM (CDC7B_1676).
- Indoleglycerol phosphate <=> Indole. Indoleglycerol phosphate <=> Indole + D-Glyceraldehyde 3-phosphate (R02340, EC 4.2.1.20). Catalysed by tryptophan synthase alpha chain: trpA; tryptophan synthase beta chain: trpB1, trpB2.
- L-Methionine <=> S-Adenosyl-L-methionine. Orthophosphate + Diphosphate + S-Adenosyl-L-methionine <=> ATP + L-Methionine + H2O (R00177, EC 2.5.1.6). Catalysed by S-adenosylmethionine synthetase: metK (CDC7B_1319).
- Fe-coproporphyrin III <=> Heme. Fe-coproporphyrin III + 2 S-Adenosyl-L-methionine <=> Heme + 2 CO2 + 2 5'-Deoxyadenosine + 2 L-Methionine (R12002, EC 1.3.98.6). Catalysed by AdoMet-dependent heme synthase: CDC7B_1150.
- Fe-coproporphyrin III <=> Heme. Fe-coproporphyrin III + 2 Hydrogen peroxide <=> Heme + 2 CO2 + 4 H2O (R11522, EC 1.3.98.5). Catalysed by hydrogen peroxide-dependent heme synthase: CDC7B_1398.
- L-Arogenate <=> L-Phenylalanine. L-Arogenate <=> L-Phenylalanine + H2O + CO2 (R00691, EC 4.2.1.51). Catalysed by prephenate dehydratase: pheA.
- trans,trans-Farnesyl diphosphate <=> di-trans,poly-cis-Undecaprenyl diphosphate. trans,trans-Farnesyl diphosphate + 8 Isopentenyl diphosphate <=> di-trans,poly-cis-Undecaprenyl diphosphate + 8 Diphosphate (R06447, EC 2.5.1.31). Catalysed by undecaprenyl diphosphate synthase: uppS2 (CDC7B_1696).
